One subsystem of AGORA2 Salmonella enterica subsp enterica serovar Agona str 17 H 06, a genome-scale metabolic model of Salmonella enterica subsp enterica serovar Agona str 17 H 06, version 2.01: 11 reactions and 2 genes.

1. 5-aminosalicylic acid acetylation
   5-Aminosalicylic Acid (Mesalamine) + Acetyl-CoA => N-Acetyl-5-Aminosalicylic Acid + CoA  (cytosol)
   Genes: 1265613.3.2808_48.peg

2. Chloramphenicol Microbiota nitroreduction, periplasmatic
   Chloramphenicol [periplasm] + H+ [cytosol] + NADPH [cytosol] <=> H2O [cytosol] + NADP+ [cytosol] + Nitrosochloramphenicol [periplasm]

3. Cytochrome Cbb3 oxidase (Ubiquinol), periplasmatic
   4 H+ [cytosol] + 0.5 O2 [cytosol] + Ubiquinol-8 [cytosol] => H2O [cytosol] + 4 H+ [periplasm] + Ubiquinone-8 [cytosol]

4. Clonazepam Microbiota nitroreduction, periplasmatic
   Clonazepam [periplasm] + 3 H+ [cytosol] + 3 NADPH [cytosol] <=> 7-Aminoclonazepam [periplasm] + 2 H2O [cytosol] + 3 NADP+ [cytosol]

5. Cytosine Deaminase (5-Fluorocytosine)
   5-Fluorocytosine + H2O + H+ => 5-Fluorouracil + Ammonium  (cytosol)
   Genes: 1265613.3.1257.peg

6. H+/K+ Gastric/Non-Gastric P-ATPase And ABC ATPase, periplasmatic, EC 3.6.3.10, 3.6.3.12
   ATP [cytosol] + H2O [cytosol] + potassium [periplasm] => ADP [cytosol] + H+ [periplasm] + potassium [cytosol] + phosphate [cytosol]

7. 5-aminosalicylic acid acetylation
   Acetyl-CoA + Isoniazid <=> N-Acetylisoniazid + CoA  (cytosol)
   Genes: 1265613.3.2808_48.peg

8. Nitrazepam Microbiota nitroreduction, periplasmatic
   3 H+ [periplasm] + 3 NADPH [cytosol] + Nitrazepam, Benzalin, Neozepam [periplasm] <=> 7-Amino Nitrozepam [periplasm] + 2 H2O [periplasm] + 3 NADP+ [cytosol]

9. Selenate reductase (2-demethylmenaquinone), periplasmatic
   2-Demethylmenaquinol 8 [cytosol] + selenate [periplasm] => 2-Demethylmenaquinone 8 [cytosol] + H2O [periplasm] + selenite [periplasm]

10. Selenate reductase (Menaquinol), periplasmatic
   Menaquinol 8 [cytosol] + selenate [periplasm] => H2O [periplasm] + Menaquinone 8 [cytosol] + selenite [periplasm]

11. NAD(P) transhydrogenase, periplasmatic, EC 1.6.1.1
   2 H+ [periplasm] + NADH [cytosol] + NADP+ [cytosol] => 2 H+ [cytosol] + NAD+ [cytosol] + NADPH [cytosol]

Genes: 1265613.3.2808_48.peg, 1265613.3.1257.peg

Subsystem: Drug metabolism